# Histidine Biosynthesis (SMP0403723)

Organism: Escherichia coli O127:H6 str. E2348/69
Category: Metabolite Pathway / Metabolic
Propagated by homology from SMP0000830

## Description
Histidine biosynthesis starts with a product of PRPP biosynthesis pathway, phosphoribosyl pyrophosphate which interacts with a hydrogen ion through an ATP phosphoribosyltransferase resulting in an pyrophosphate and a phosphoribosyl-ATP. The phosphoribosyl-ATP interacts with water through a phosphoribosyl-AMP cyclohydrolase / phosphoribosyl-ATP pyrophosphatase resulting in the release of pyrophosphate, hydrogen ion and a phosphoribosyl-AMP. The same enzyme proceeds to interact with phosphoribosyl-AMP and water resulting in a 1-(5'-Phosphoribosyl)-5-amino-4-imidazolecarboxamide. The product is then isomerized by a N-(5'-phospho-L-ribosyl-formimino)-5-amino-1-(5'-phosphoribosyl)-4-imidazolecarboxamide isomerase resulting in a PhosphoribosylformiminoAICAR-phosphate, which reacts with L-glutamine through an imidazole glycerol phosphate synthase resulting in a L-glutamic acid, hydrogen ion, 5-aminoimidazole-4-carboxamide and a D-erythro-imidazole-glycerol-phosphate. D-erythro-imidazole-glycerol-phosphate reacts with a imidazoleglycerol-phosphate dehydratase / histidinol-phosphatase, dehydrating the compound and resulting in a imidazole acetol-phosphate. Next, imidazole acetol-phosphate reacts with L-glutamic acid through a histidinol-phosphate aminotransferase, releasing oxoglutaric acid and L-histidinol-phosphate. The latter compound interacts with water and a imidazoleglycerol-phosphate dehydratase / histidinol-phosphatase resulting in L-histidinol and phosphate. L-histidinol interacts with a NAD-driven histidinol dehydrogenase resulting in a Histidinal. Histidinal in turn reacts with water in a NAD driven histidinal dehydrogenase resulting in L-Histidine. L-Histidine then represses ATP phosphoribosyltransferase, regulation its own biosynthesis.

## References
PMID 3062174, PMID 8201624, PMID 9097040, PMID 3018428, PMID 9278503, PMID 3007936, PMID 2999081